Valine, leucine, and isoleucine metabolism in an organism or community that the file does not name
Subsystem of SRR9275203.asm1 (Gibbons-Lab/2021_microbiome_course_data), a genome-scale metabolic model of an organism or community that the file does not name. It holds 18 reactions and 16 genes.
The model file names no subsystems; reactions are grouped by the subsystem or pathway that their identifiers have in BiGG, VMH, KEGG or MetaCyc, so a group may be only a fragment of its pathway.

- (R)-2,3-Dihydroxy-3-methylbutanoate => 3-Methyl-2-oxobutanoate + H2O in the cytosol. Dihydroxy-acid dehydratase (2,3-dihydroxy-3-methylbutanoate) (EC 4.2.1.9), encoded by k141_38_131.
- 3-Methyl-2-oxobutanoate + Acetyl-CoA + H2O => 3-Carboxy-3-hydroxy-4-methylpentanoate + CoA + H+ in the cytosol. 2-isopropylmalate synthase (EC 2.3.3.13), encoded by k141_74_162.
- 2-Isopropylmaleate + H2O <=> 3-Carboxy-3-hydroxy-4-methylpentanoate in the cytosol. 2-isopropylmalate hydratase (EC 4.2.1.33), encoded by k141_70_53 or k141_70_54 or (k141_70_53 and k141_70_54).
- 2-Oxoglutarate + L-Valine <=> 3-Methyl-2-oxobutanoate + L-Glutamate in the cytosol. Valine transaminase (EC 2.6.1.42, 2.6.1.6), encoded by k141_48_74.
- 3-Methyl-2-oxobutanoate + L-Alanine <=> Pyruvate + L-Valine in the cytosol. Valine-pyruvate aminotransferase (EC 2.6.1.66), encoded by k141_67_24.
- 2-Oxobutanoate + H+ + Pyruvate => (S)-2-Aceto-2-hydroxybutanoate + CO2 in the cytosol. 2-aceto-2-hydroxybutanoate synthase (EC 2.2.1.6), encoded by k141_70_12 or k141_70_13 or (k141_70_12 and k141_70_13).
- (S)-2-Aceto-2-hydroxybutanoate + H+ + NADPH <=> (R)-2,3-Dihydroxy-3-methylpentanoate + NADP+ in the cytosol. Ketol-acid reductoisomerase (2-Acetolactate) (EC 1.1.1.86), encoded by k141_74_85 or k141_74_86.
- (R)-2,3-Dihydroxy-3-methylpentanoate => (S)-3-Methyl-2-oxopentanoate + H2O in the cytosol. Dihydroxy-acid dehydratase (2,3-dihydroxy-3-methylpentanoate) (EC 4.2.1.9), encoded by k141_38_131.
- 2-Oxoglutarate + L-Isoleucine <=> (S)-3-Methyl-2-oxopentanoate + L-Glutamate in the cytosol. Isoleucine transaminase (EC 2.6.1.42), encoded by k141_48_74 or k141_74_79.
- 2-Oxoglutarate + L-Leucine <=> 4-Methyl-2-oxopentanoate + L-Glutamate in the cytosol. Leucine transaminase (EC 2.6.1.42, 2.6.1.6, 2.6.1.67), encoded by k141_48_74 or k141_74_79.
- H+ + 2 Pyruvate => (S)-2-Acetolactate + CO2 in the cytosol. Acetolactate synthase (EC 2.2.1.6), encoded by k141_70_12 or k141_70_13 or (k141_70_12 and k141_70_13).
- (R)-2,3-Dihydroxy-3-methylbutanoate + NADP+ <=> (S)-2-Acetolactate + H+ + NADPH in the cytosol. Ketol-acid reductoisomerase (2,3-dihydroxy-3-methylbutanoate) (EC 1.1.1.383, 1.1.1.86), encoded by k141_74_85 or k141_74_86.
- 2 methylbutyraldehyde + NADH <=> H+ + Isobutanol + NAD+ in the cytosol. IBHH, encoded by k141_30_85 or k141_38_272.
- 3-Carboxy-2-hydroxy-4-methylpentanoate + NAD+ => 3-Carboxy-4-methyl-2-oxopentanoate + H+ + NADH in the cytosol. 3-isopropylmalate dehydrogenase (EC 1.1.1.85), encoded by k141_4_13.
- 3-Carboxy-4-methyl-2-oxopentanoate + H+ => 4-Methyl-2-oxopentanoate + CO2 in the cytosol. 2-Oxo-4-methyl-3-carboxypentanoate decarboxylation (EC 1.1.1.85), encoded by k141_4_13 (can also be spontaneous).
- 3-Carboxy-2-hydroxy-4-methylpentanoate <=> 2-Isopropylmaleate + H2O in the cytosol. 3-isopropylmalate dehydratase (EC 4.2.1.33), encoded by k141_70_53 or k141_70_54 or (k141_70_53 and k141_70_54).
- L-Threonine => 2-Oxobutanoate + Ammonium in the cytosol. L-threonine deaminase (EC 4.3.1.19), encoded by k141_38_5 or k141_66_53 or k141_70_12 or k141_70_13.
- 2-Oxobutanoate + Hydroxy ethyl Thiamin diphosphate => (S)-2-Aceto-2-hydroxybutanoate + Thiamine diphosphate in the cytosol. Isoleucine biosynthesi step i, encoded by k141_70_12 or (k141_70_12 and k141_70_13).

Genes: k141_70_12, k141_70_13, k141_38_131, k141_30_85, k141_38_272, k141_48_74, k141_74_79, k141_4_13, k141_70_53, k141_70_54, k141_74_162, k141_74_85, k141_74_86, k141_38_5, k141_66_53, k141_67_24